Phenylalanine, tyrosine and tryptophan biosynthesis in Thermoanaerobacter italicus (strain DSM 9252 / Ab9)
Subsystem of Path2Models BMID000000140924, a genome-scale metabolic model of Thermoanaerobacter italicus (strain DSM 9252 / Ab9). It holds 31 reactions and 38 genes.
The model assigns no subsystems; reactions are grouped by the KEGG pathway of their KEGG reaction, so a group may be only a fragment of its pathway. Arrows are two-way because the pipeline did not curate directions.

reaction | equation | compartment | EC | gene rule | PMID
L-serine hydro-lyase [adding 1-C-(indol-3-yl)glycerol 3-phosphate; L-tryptophan and glyceraldehyde-3-phosphate-forming] | H2O + D-glyceraldehyde 3-phosphate + L-tryptophan zwitterion <=> L-serine + (1S,2R)-1-C-(indol-3-yl)glycerol 3-phosphate(2-) | intracellular | 4.2.1.20 | Thit_1424 or Thit_1425 or MetaCyc_GHTM_1466_MONOMER or MetaCyc_GHTM_1465_MONOMER | -
(1S,2R)-1-C-(indol-3-yl)glycerol 3-phosphate D-glyceraldehyde-3-phosphate-lyase | indole + D-glyceraldehyde 3-phosphate <=> (1S,2R)-1-C-(indol-3-yl)glycerol 3-phosphate(2-) | intracellular | 4.1.2.8, 4.2.1.20 | Thit_1424 or MetaCyc_GHTM_1466_MONOMER or MetaCyc_GHTM_1465_MONOMER | -
1-(2-Carboxyphenylamino)-1-deoxy-D-ribulose-5-phosphate carboxy-lyase(cyclizing) | H(+) + 1-(2-carboxylatophenylamino)-1-deoxy-D-ribulose 5-phosphate(3-) <=> CO(2) + H2O + (1S,2R)-1-C-(indol-3-yl)glycerol 3-phosphate(2-) | intracellular | 4.1.1.48 | Thit_1427 or MetaCyc_GHTM_1468_MONOMER | -
prephenate hydro-lyase (decarboxylating; phenylpyruvate-forming) | H(+) + prephenate <=> CO(2) + H2O + keto-phenylpyruvate | intracellular | 1.3.1.12, 4.2.1.51, 4.2.1.91 | Thit_0972 or MetaCyc_GHTM_1007_MONOMER | -
L-arogenate hydro-lyase (decarboxylating; L-phenylalanine-forming) | H(+) + L-arogenate(1-) <=> CO(2) + H2O + L-phenylalanine | intracellular | 4.2.1.51, 4.2.1.91 | Thit_0972 | -
Prephenate:NAD+ oxidoreductase(decarboxylating) | prephenate + NAD(+) <=> NADH(2-) + CO(2) + 3-(4-hydroxyphenyl)pyruvate | intracellular | 1.3.1.12, 1.3.1.43, 1.3.1.52 | Thit_0974 or MetaCyc_GHTM_1009_MONOMER | -
L-tyrosine:2-oxoglutarate aminotransferase | 2-oxoglutarate + L-tyrosine zwitterion <=> 3-(4-hydroxyphenyl)pyruvate + L-glutamate | intracellular | 2.6.1.1, 2.6.1.5, 2.6.1.57, 2.6.1.9 | Thit_1162 or Thit_1818 | -
Prephenate:NADP+ oxidoreductase(decarboxylating) | CO(2) + 3-(4-hydroxyphenyl)pyruvate + NADPH <=> NADP(+) + prephenate | intracellular | 1.3.1.13, 1.3.1.43 | Thit_0974 or MetaCyc_GHTM_1009_MONOMER | -
Shikimate:NADP+ 3-oxidoreductase | H(+) + NADPH + 3-Dehydroshikimate <=> NADP(+) + shikimate | intracellular | 1.1.1.25, 1.1.1.282 | Thit_1055 or MetaCyc_GHTM_1092_MONOMER or MetaCyc_GHTM_2110_MONOMER | -
ATP:shikimate 3-phosphotransferase | H(+) + 3-phosphoshikimate + ADP <=> ATP + shikimate | intracellular | 2.7.1.71 | Thit_1069 or MetaCyc_GHTM_1106_MONOMER | -
Shikimate:pyrroloquinoline-quinone 3-oxidoreductase | 3-Dehydroshikimate + pyrroloquinoline quinol(3-) <=> pyrroloquinoline quinone + shikimate | intracellular | 1.1.5.8, 1.1.99.25 | Thit_1055 | -
shikimate:NAD+ 3-oxidoreductase | H(+) + NADH(2-) + 3-Dehydroshikimate <=> shikimate + NAD(+) | intracellular | 1.1.1.-, 1.1.1.25, 1.1.1.282 | Thit_1055 | -
L-phenylalanine:NAD+ oxidoreductase (deaminating) | H2O + NAD(+) + L-phenylalanine <=> H(+) + NADH(2-) + NH4(+) + keto-phenylpyruvate | intracellular | 1.4.1.20, 1.4.1.9 | Thit_1162 or Thit_1818 | -
L-quinate:NAD+ 3-oxidoreductase | H(+) + NADH(2-) + (-)-3-dehydroquinate <=> (-)-quinate + NAD(+) | intracellular | 1.1.1.24, 1.1.1.282 | MetaCyc_GHTM_2110_MONOMER | -
chorismate pyruvate-lyase (amino-accepting; anthranilate-forming) | H(+) + anthranilate + H2O + pyruvate <=> NH4(+) + chorismate(2-) | intracellular | 4.1.3.27 | Thit_1429 or Thit_1430 | -
5-O-(1-Carboxyvinyl)-3-phosphoshikimate phosphate-lyase (chorismate-forming) | chorismate(2-) + phosphate <=> 5-O-(1-carboxylatovinyl)-3-phosphonatoshikimate | intracellular | 4.2.3.5 | Thit_1522 or MetaCyc_GHTM_1565_MONOMER | -
Phosphoenolpyruvate:3-phosphoshikimate 5-O-(1-carboxyvinyl)-transferase | 3-phosphoshikimate + phosphoenolpyruvate <=> 5-O-(1-carboxylatovinyl)-3-phosphonatoshikimate + phosphate | intracellular | 2.5.1.19 | Thit_0975 or MetaCyc_GHTM_1010_MONOMER | -
Chorismate pyruvate-lyase (amino-accepting) | H(+) + anthranilate + pyruvate + L-glutamate <=> chorismate(2-) + L-glutamine zwitterion | intracellular | 4.1.3.27 | Thit_1429 or Thit_1430 or MetaCyc_GHTM_1471_MONOMER | -
Chorismate pyruvatemutase | chorismate(2-) <=> prephenate | intracellular | 5.4.99.5 | Thit_1144 or Thit_2273 or MetaCyc_GHTM_1181_MONOMER | -
L-Phenylalanine:oxygen oxidoreductase (deaminating) | H2O + dioxygen + L-phenylalanine <=> NH4(+) + keto-phenylpyruvate + hydrogen peroxide | intracellular | 1.4.3.2 | Thit_1162 or Thit_1818 | -
L-Tyrosine:oxygen oxidoreductase (deaminating) | H(+) + H2O + dioxygen + L-tyrosine zwitterion <=> H(+) + NH4(+) + 3-(4-hydroxyphenyl)pyruvate + hydrogen peroxide | intracellular | 1.4.3.2 | Thit_1162 or Thit_1818 | -
L-tyrosine:pyruvate aminotransferase | pyruvate + L-tyrosine zwitterion <=> 3-(4-hydroxyphenyl)pyruvate + L-alanine zwitterion | intracellular | 2.6.1.58 | Thit_1162 or Thit_1818 | -
L-phenylalanine:pyruvate aminotransferase | pyruvate + L-phenylalanine <=> keto-phenylpyruvate + L-alanine zwitterion | intracellular | 2.6.1.58 | Thit_1162 or Thit_1818 | -
L-Phenylalanine:2-oxoglutarate aminotransferase | 2-oxoglutarate + L-phenylalanine <=> keto-phenylpyruvate + L-glutamate | intracellular | 2.6.1.1, 2.6.1.24, 2.6.1.42, 2.6.1.5, 2.6.1.57, 2.6.1.58, 2.6.1.60, 2.6.1.7, 2.6.1.9 | Thit_1818 or Thit_1162 | -
L-serine hydro-lyase (adding indole; L-tryptophan-forming) | H2O + L-tryptophan zwitterion <=> indole + L-serine | intracellular | 4.2.1.122, 4.2.1.20 | Thit_1425 or Thit_1424 or MetaCyc_GHTM_1466_MONOMER or MetaCyc_GHTM_1465_MONOMER | -
Phosphoenolpyruvate:D-erythrose-4-phosphate C-(1-carboxyvinyl)transferase (phosphate hydrolysing, 2-carboxy-2-oxoethyl-forming) | H2O + D-erythrose 4-phosphate(2-) + phosphoenolpyruvate <=> 7-phospho-2-dehydro-3-deoxy-D-arabino-heptonate + phosphate | intracellular | 2.5.1.54, 4.1.2.15 | Thit_0973 or MetaCyc_GHTM_1008_MONOMER | -
2-Dehydro-3-deoxy-D-arabino-heptonate 7-phosphate phosphate-lyase (cyclyzing) | (-)-3-dehydroquinate + phosphate <=> 7-phospho-2-dehydro-3-deoxy-D-arabino-heptonate | intracellular | 4.2.3.4, 4.6.1.3 | Thit_0971 or MetaCyc_GHTM_1755_MONOMER or MetaCyc_GHTM_1006_MONOMER | -
N-(5-Phospho-D-ribosyl)anthranilate:pyrophosphate phosphoribosyl-transferase | anthranilate + 5-phosphoribosyl diphosphate <=> diphosphate(3-) + N-(5-phosphonato-beta-D-ribosyl)anthranilate | intracellular | 2.4.2.18 | Thit_1428 or MetaCyc_GHTM_1469_MONOMER | -
N-(5-Phospho-beta-D-ribosyl)anthranilate ketol-isomerase | N-(5-phosphonato-beta-D-ribosyl)anthranilate <=> 1-(2-carboxylatophenylamino)-1-deoxy-D-ribulose 5-phosphate(3-) | intracellular | 5.3.1.24 | Thit_1426 or MetaCyc_GHTM_1467_MONOMER | -
3-Dehydroquinate hydro-lyase | H2O + 3-Dehydroshikimate <=> (-)-3-dehydroquinate | intracellular | 4.2.1.10 | Thit_1073 or MetaCyc_GHTM_1110_MONOMER | -
3-dehydroshikimate hydro-lyase | 3-Dehydroshikimate <=> H2O + 3,4-dihydroxybenzoate | intracellular | 4.2.1.118 | - | -